m9-EX_sbt__D_e:10.0-EX_arg__L_e:10.0Context_Model (extrevaro/e-merlin): Glutamate metabolism
Organism: Escherichia coli str. K-12 substr. MG1655
3 reactions and 4 genes.
The model file names no subsystems; reactions are grouped by the subsystem or pathway that their identifiers have in BiGG, VMH, KEGG or MetaCyc, so a group may be only a fragment of its pathway.

1. Glutamine synthetase (GLNS), EC 6.3.1.2
   ATP C10H12N5O13P3 + L-Glutamate + Ammonium -> ADP C10H12N5O10P2 + L-Glutamine + H+ + Phosphate  (cytosol)
   Genes: puuA [b1297] or glnA [b3870]

2. Glutamate dehydrogenase (NADP) (GLUDy), EC 1.4.1.13, 1.4.1.3, 1.4.1.4
   L-Glutamate + H2O + Nicotinamide adenine dinucleotide phosphate <-> 2-Oxoglutarate + H+ + Nicotinamide adenine dinucleotide phosphate - reduced + Ammonium  (cytosol)
   Genes: gdhA [b1761]

3. Glutaminase (GLUNpp), EC 1.4.1.13, 1.4.7.1, 3.5.1.2
   L-Glutamine + H2O -> L-Glutamate + Ammonium  (periplasm)
   Genes: ansB [b2957]

Genes: puuA, glnA, gdhA, ansB